28110.68 (emmamglass/ProbioticsAndWomensHealth): fatty acid beta-oxidation II (peroxisome)
Organism: Francisella philomiragia
3 reactions and 1 gene.
The model file names no subsystems; reactions are grouped by the subsystem or pathway that their identifiers have in BiGG, VMH, KEGG or MetaCyc, so a group may be only a fragment of its pathway.
Identifiers like fph:Fphi_1238 are KEGG genes, often of other species, which seem to stand in for this genome's matching genes.

1. Acyl-Coa Oxidase (rxn35692_c), EC 1.3.3.6
   O2 + Myristoyl-CoA -> (2E)-Tetradecenoyl-CoA + H2O2  (cytosol)
   Genes: fph:Fphi_1238

2. Acyl-Coa Oxidase (rxn35691_c), EC 1.3.3.6
   O2 + Palmitoyl-CoA -> (2E)-Hexadecenoyl-CoA + H2O2  (cytosol)
   Genes: fph:Fphi_1238

3. Acyl-Coa Oxidase (rxn35693_c), EC 1.3.3.6
   O2 + Hexanoyl-CoA -> (2E)-Hexenoyl-CoA + H2O2  (cytosol)
   Genes: fph:Fphi_1238